Fatty acid biosynthesis in [Clostridium] sp. 28 17 & CAG:470 (metagenomic species pangenome msp_0856)
Subsystem of Gut microbiome atlas model msp_0856, a genome-scale metabolic model of [Clostridium] sp. 28 17 & CAG:470 (metagenomic species pangenome msp_0856). It holds 46 reactions.
The model file names no subsystems; reactions are grouped by the subsystem or pathway that their identifiers have in BiGG, VMH, KEGG or MetaCyc, so a group may be only a fragment of its pathway.

- ATP + Acetyl-CoA + H2CO3 <-> ADP + Phosphate + H+ + Malonyl-CoA in the cytosol. Acetyl-CoA:carbon-dioxide ligase (ADP-forming) (EC 6.4.1.2), no gene assigned.
- Malonyl-CoA + ACP <-> CoA + Malonyl-acyl-carrierprotein- in the cytosol. malonyl-ACP:[acyl-carrier-protein] transferase (EC 2.3.1.0, 2.3.1.39, 2.3.1.85, 2.3.1.86), no gene assigned.
- H+ + Octanoyl-ACP + Malonyl-acyl-carrierprotein- -> CO2 + 3-oxodecanoyl-acp + ACP in the cytosol. Octanoyl-[acyl-carrier protein]:malonyl-[acyl-carrier-protein] (EC 2.3.1.41, 2.3.1.85, 2.3.1.86, 2.3.1.179, 2.3.1.180), no gene assigned.
- NADPH + H+ + 3-oxodecanoyl-acp -> NADP + (R)-3-Hydroxydecanoyl-[acyl-carrier protein] in the cytosol. (3R)-3-Hydroxydecanoyl-[acyl-carrier-protein]:NADP+ oxidoreductase (EC 1.1.1.100, 2.3.1.85, 2.3.1.86), no gene assigned.
- (R)-3-Hydroxydecanoyl-[acyl-carrier protein] <-> H2O + (2E)-Decenoyl-[acp] in the cytosol. (3R)-3-Hydroxybutanoyl-[acyl-carrier-protein] hydro-lyase (EC 2.3.1.85, 2.3.1.86, 4.2.1.58, 4.2.1.60, 4.2.1.61), no gene assigned.
- NADH + H+ + (2E)-Decenoyl-[acp] -> NAD + Decanoyl-ACP in the cytosol. Decanoyl-[acyl-carrier protein]:malonyl-CoA (EC 1.3.1.9, 2.3.1.86), no gene assigned.
- H+ + Decanoyl-ACP + Malonyl-acyl-carrierprotein- -> CO2 + 3-oxododecanoyl-acp + ACP in the cytosol. Decanoyl-[acyl-carrier protein]:malonyl-[acyl-carrier-protein] (EC 2.3.1.41, 2.3.1.85, 2.3.1.86, 2.3.1.179, 2.3.1.180), no gene assigned.
- NADPH + H+ + 3-oxododecanoyl-acp -> NADP + D-3-Hydroxydodecanoyl-[acp] in the cytosol. (3R)-3-Hydroxydodecanoyl-[acyl-carrier-protein]:NADP+ oxidoreductase (EC 1.1.1.100, 2.3.1.85, 2.3.1.86), no gene assigned.
- D-3-Hydroxydodecanoyl-[acp] <-> H2O + (2E)-Dodecenoyl-[acp] in the cytosol. (3R)-3-Hydroxybutanoyl-[acyl-carrier-protein] hydro-lyase (EC 2.3.1.85, 2.3.1.86, 4.2.1.58, 4.2.1.60, 4.2.1.61), no gene assigned.
- NADH + H+ + (2E)-Dodecenoyl-[acp] -> NAD + Dodecanoyl-ACP in the cytosol. Dodecanoyl-[acyl-carrier protein]:malonyl-CoA (EC 1.3.1.9, 2.3.1.86), no gene assigned.
- H+ + Dodecanoyl-ACP + Malonyl-acyl-carrierprotein- -> CO2 + 3-oxotetradecanoyl-acp + ACP in the cytosol. dodecanoyl-[acyl-carrier-protein]:malonyl-[acyl-carrier-protein] (EC 2.3.1.41, 2.3.1.85, 2.3.1.86, 2.3.1.179, 2.3.1.180), no gene assigned.
- NADPH + H+ + 3-oxotetradecanoyl-acp -> NADP + HMA in the cytosol. (3R)-3-Hydroxytetradecanoyl-[acyl-carrier-protein]:NADP+ (EC 1.1.1.100, 2.3.1.85, 2.3.1.86), no gene assigned.
- HMA <-> H2O + (2E)-Tetradecenoyl-[acp] in the cytosol. (3R)-3-Hydroxypalmitoyl-[acyl-carrier-protein] hydro-lyase (EC 2.3.1.85, 2.3.1.86, 4.2.1.61), no gene assigned.
- NADH + H+ + (2E)-Tetradecenoyl-[acp] -> NAD + Myristoyl-ACP in the cytosol. Tetradecanoyl-[acyl-carrier protein]:malonyl-CoA (EC 1.3.1.9, 2.3.1.86), no gene assigned.
- H+ + Myristoyl-ACP + Malonyl-acyl-carrierprotein- -> CO2 + 3-oxohexadecanoyl-acp + ACP in the cytosol. Tetradecanoyl-[acyl-carrier protein]:malonyl-[acyl-carrier-protein] (EC 2.3.1.41, 2.3.1.85, 2.3.1.86, 2.3.1.179, 2.3.1.180), no gene assigned.
- NADPH + H+ + 3-oxohexadecanoyl-acp -> NADP + R-3-hydroxypalmitoyl-acyl-carrierprotein- in the cytosol. (3R)-3-Hydroxypalmitoyl-[acyl-carrier-protein]:NADP+ oxidoreductase (EC 1.1.1.100, 2.3.1.85, 2.3.1.86), no gene assigned.
- R-3-hydroxypalmitoyl-acyl-carrierprotein- <-> H2O + (2E)-Hexadecenoyl-[acp] in the cytosol. (3R)-3-Hydroxypalmitoyl-[acyl-carrier-protein] hydro-lyase (EC 2.3.1.85, 2.3.1.86, 4.2.1.61), no gene assigned.
- NADH + H+ + (2E)-Hexadecenoyl-[acp] -> NAD + hexadecanoyl-acp in the cytosol. Hexadecanoyl-[acyl-carrier protein]:malonyl-CoA (EC 1.3.1.9, 2.3.1.86), no gene assigned.
- NADPH + H+ + (2E)-Hexadecenoyl-[acp] -> NADP + hexadecanoyl-acp in the cytosol. Hexadecanoyl-[acyl-carrier protein:malonyl-CoA (EC 1.3.1.10, 2.3.1.85), no gene assigned.
- NADPH + H+ + (2E)-Tetradecenoyl-[acp] -> NADP + Myristoyl-ACP in the cytosol. Tetradecanoyl-[acyl-carrier protein]:malonyl-CoA (EC 1.3.1.10, 2.3.1.85), no gene assigned.
- H2O + Dodecanoyl-ACP -> H+ + ddca + ACP in the cytosol. Dodecanoyl-[acyl-carrier-protein] hydrolase (EC 3.1.2.21, 3.1.2.14), no gene assigned.
- NADPH + H+ + (2E)-Dodecenoyl-[acp] -> NADP + Dodecanoyl-ACP in the cytosol. Dodecanoyl-[acyl-carrier protein]: malonyl-CoA (EC 1.3.1.10, 2.3.1.85), no gene assigned.
- H2O + Decanoyl-ACP -> H+ + Decanoate + ACP in the cytosol. fatty-acyl-ACP hydrolase (EC 3.1.2.14, 3.1.2.-), no gene assigned.
- NADPH + H+ + (2E)-Decenoyl-[acp] -> NADP + Decanoyl-ACP in the cytosol. Decanoyl-[acyl-carrier protein]:malonyl-CoA (EC 1.3.1.10, 2.3.1.85), no gene assigned.
- H+ + Butyryl-ACP + Malonyl-acyl-carrierprotein- -> CO2 + 3-Oxohexanoyl-[acp] + ACP in the cytosol. butyryl-[acyl-carrier protein]:malonyl-[acyl-carrier-protein] (EC 2.3.1.41, 2.3.1.85, 2.3.1.86, 2.3.1.179, 2.3.1.180), no gene assigned.
- NADPH + H+ + 3-Oxohexanoyl-[acp] -> NADP + D-3-Hydroxyhexanoyl-[acp] in the cytosol. (3R)-3-Hydroxyhexanoyl-[acyl-carrier-protein]:NADP+ oxidoreductase (EC 1.1.1.100, 2.3.1.85, 2.3.1.86), no gene assigned.
- D-3-Hydroxyhexanoyl-[acp] <-> H2O + (2E)-Hexenoyl-[acp] in the cytosol. (3R)-3-Hydroxybutanoyl-[acyl-carrier-protein] hydro-lyase (EC 2.3.1.85, 2.3.1.86, 4.2.1.58), no gene assigned.
- NADH + H+ + (2E)-Hexenoyl-[acp] -> NAD + Hexanoyl-ACP in the cytosol. Hexanoyl-[acyl-carrier protein]:malonyl-CoA (EC 1.3.1.9, 2.3.1.86), no gene assigned.
- H+ + Hexanoyl-ACP + Malonyl-acyl-carrierprotein- -> CO2 + 3-oxooctanoyl-acp + ACP in the cytosol. hexanoyl-[acyl-carrier protein]:malonyl-[acyl-carrier-protein] (EC 2.3.1.41, 2.3.1.85, 2.3.1.86, 2.3.1.179, 2.3.1.180), no gene assigned.
- NADPH + H+ + 3-oxooctanoyl-acp -> NADP + (R)-3-Hydroxyoctanoyl-[acyl-carrier protein] in the cytosol. (3R)-3-Hydroxyoctanoyl-[acyl-carrier-protein]:NADP+ oxidoreductase (EC 1.1.1.100, 2.3.1.85, 2.3.1.86), no gene assigned.
- (R)-3-Hydroxyoctanoyl-[acyl-carrier protein] <-> H2O + (2E)-Octenoyl-[acp] in the cytosol. (3R)-3-Hydroxybutanoyl-[acyl-carrier-protein] hydro-lyase (EC 2.3.1.85, 2.3.1.86, 4.2.1.58, 4.2.1.59, 4.2.1.61), no gene assigned.
- NADH + H+ + (2E)-Octenoyl-[acp] -> NAD + Octanoyl-ACP in the cytosol. Octanoyl-[acyl-carrier protein]:malonyl-CoA (EC 1.3.1.9, 2.3.1.86), no gene assigned.
- H2O + Octanoyl-ACP -> H+ + octanoate + ACP in the cytosol. fatty-acyl-ACP hydrolase (EC 3.1.2.14, 3.1.2.-), no gene assigned.
- NADPH + H+ + (2E)-Octenoyl-[acp] -> NADP + Octanoyl-ACP in the cytosol. Octanoyl-[acyl-carrier protein]:malonyl-CoA (EC 1.3.1.10, 2.3.1.85), no gene assigned.
- NADPH + H+ + (2E)-Hexenoyl-[acp] -> NADP + Hexanoyl-ACP in the cytosol. Hexanoyl-[acyl-carrier protein]:oxoacyl- and enoyl-reducing and (EC 1.3.1.10, 2.3.1.85), no gene assigned.
- H+ + Malonyl-acyl-carrierprotein- + Acetyl-ACP -> CO2 + Acetoacetyl-ACP + ACP in the cytosol. Acyl-[acyl-carrier-protein]:malonyl-[acyl-carrier-protein] (EC 2.3.1.41, 2.3.1.85, 2.3.1.86, 2.3.1.179, 2.3.1.180), no gene assigned.
- NADP + (R)-3-Hydroxybutanoyl-[acyl-carrier protein] <-> NADPH + H+ + Acetoacetyl-ACP in the cytosol. (3R)-3-Hydroxybutanoyl-[acyl-carrier protein]:NADP+ oxidoreductase (EC 1.1.1.100, 2.3.1.85, 2.3.1.86), no gene assigned.
- ATP + CoA + H+ + Palmitate -> PPi + AMP + Palmitoyl-CoA in the cytosol. Palmitate:CoA ligase (AMP-forming) (EC 6.2.1.3), no gene assigned.
- (R)-3-Hydroxybutanoyl-[acyl-carrier protein] <-> H2O + But-2-enoyl-[acyl-carrier protein] in the cytosol. (3R)-3-Hydroxybutanoyl-[acyl-carrier-protein] hydro-lyase (EC 4.2.1.58), no gene assigned.
- NADH + H+ + But-2-enoyl-[acyl-carrier protein] -> NAD + Butyryl-ACP in the cytosol. Butyryl-[acyl-carrier protein]:malonyl-CoA (EC 1.3.1.9, 2.3.1.86), no gene assigned.
- NADPH + H+ + But-2-enoyl-[acyl-carrier protein] -> NADP + Butyryl-ACP in the cytosol. Butyryl-[acyl-carrier protein]:malonyl-CoA (EC 1.3.1.10), no gene assigned.
- H2O + Octadecenoyl-ACP -> H+ + Oleate + ACP in the cytosol. Oleoyl-[acyl-carrier-protein] hydrolase (EC 3.1.2.14), no gene assigned.
- NADPH + H+ + 3-Oxostearoyl-[acp] -> NADP + 3-Hydroxystearoyl-[acp] in the cytosol. 3oxoacyl-acp reductase (c18:0) (EC 1.1.1.100), no gene assigned.
- H2O + (2E)-Octadecenoyl-[acp] -> 3-Hydroxystearoyl-[acp] in the cytosol. 3hydroxyacyl-acp dehydratase (c18:0) (EC 4.2.1.-), no gene assigned.
- NADH + H+ + (2E)-Octadecenoyl-[acp] -> NAD + Stearoyl-[acyl-carrier protein] in the cytosol. rxn07579 (EC 1.3.1.-), no gene assigned.
- H2O + Octadecanoyl-ACP -> H+ + ocdca + ACP in the cytosol. fatty-acyl-ACP hydrolase (EC 3.1.2.14), no gene assigned.